A KEGG organism pathway
Organism: Bacillus thuringiensis YBT-1518 (Prokaryotes > Bacteria > Bacilli > Bacillus) (part 1 of 8)
Projected from a reference pathway through KEGG orthologs, so not all of it need apply to this organism.

Reaction sequence 1:
1) Acetyl-[acyl-carrier protein] + Malonyl-[acyl-carrier protein] <=> Acetoacetyl-[acp]. Acetyl-[acyl-carrier protein] + Malonyl-[acyl-carrier protein] <=> Acetoacetyl-[acp] + CO2 + Acyl-carrier protein (R04355, EC 2.3.1.179). Catalysed by 3-oxoacyl-[acyl-carrier-protein] synthase II: YBT1518_06930.
2) Acetoacetyl-[acp] <=> (3R)-3-Hydroxybutanoyl-[acyl-carrier protein]. (3R)-3-Hydroxybutanoyl-[acyl-carrier protein] + NADP+ <=> Acetoacetyl-[acp] + NADPH + H+ (R04533, EC 1.1.1.100). Catalysed by 3-oxoacyl-[acyl-carrier protein] reductase: YBT1518_00810, YBT1518_17355, YBT1518_18035, YBT1518_18335, fabG (YBT1518_19500), fabG (YBT1518_20780), fabG (YBT1518_21105), fabG (YBT1518_25555).
3) (3R)-3-Hydroxybutanoyl-[acyl-carrier protein] <=> But-2-enoyl-[acyl-carrier protein]. (3R)-3-Hydroxybutanoyl-[acyl-carrier protein] <=> But-2-enoyl-[acyl-carrier protein] + H2O (R04428, EC 4.2.1.59). Catalysed by 3-hydroxyacyl-[acyl-carrier-protein] dehydratase: YBT1518_15985, fabZ (YBT1518_29720).
4) But-2-enoyl-[acyl-carrier protein] <=> Butyryl-[acp]. Butyryl-[acp] + NAD+ <=> But-2-enoyl-[acyl-carrier protein] + NADH + H+ (R04429, EC 1.3.1.9). Catalysed by enoyl-[acyl-carrier protein] reductase I: YBT1518_07140. Alternatively: Butyryl-[acp] + NADP+ <=> But-2-enoyl-[acyl-carrier protein] + NADPH + H+ (R04430, EC 1.3.1.10). Catalysed by enoyl-[acyl-carrier protein] reductase I: YBT1518_07140.
5) Butyryl-[acp] + Malonyl-[acyl-carrier protein] <=> 3-Oxohexanoyl-[acp]. Butyryl-[acp] + Malonyl-[acyl-carrier protein] <=> 3-Oxohexanoyl-[acp] + CO2 + Acyl-carrier protein (R04952, EC 2.3.1.179). Catalysed by 3-oxoacyl-[acyl-carrier-protein] synthase II: YBT1518_06930.
6) 3-Oxohexanoyl-[acp] <=> (3R)-3-Hydroxyhexanoyl-[acyl-carrier protein]. (3R)-3-Hydroxyhexanoyl-[acyl-carrier protein] + NADP+ <=> 3-Oxohexanoyl-[acp] + NADPH + H+ (R04953, EC 1.1.1.100). Catalysed by 3-oxoacyl-[acyl-carrier protein] reductase: YBT1518_00810, YBT1518_17355, YBT1518_18035, YBT1518_18335, fabG.
7) (3R)-3-Hydroxyhexanoyl-[acyl-carrier protein] <=> trans-Hex-2-enoyl-[acp]. (3R)-3-Hydroxyhexanoyl-[acyl-carrier protein] <=> trans-Hex-2-enoyl-[acp] + H2O (R04954, EC 4.2.1.59). Catalysed by 3-hydroxyacyl-[acyl-carrier-protein] dehydratase: YBT1518_15985, fabZ.
8) trans-Hex-2-enoyl-[acp] <=> Hexanoyl-[acp]. Hexanoyl-[acp] + NAD+ <=> trans-Hex-2-enoyl-[acp] + NADH + H+ (R04955, EC 1.3.1.9). Catalysed by enoyl-[acyl-carrier protein] reductase I: YBT1518_07140. Alternatively: Hexanoyl-[acp] + NADP+ <=> trans-Hex-2-enoyl-[acp] + NADPH + H+ (R04956, EC 1.3.1.10). Catalysed by enoyl-[acyl-carrier protein] reductase I: YBT1518_07140.
9) Hexanoyl-[acp] + Malonyl-[acyl-carrier protein] <=> 3-Oxooctanoyl-[acp]. Hexanoyl-[acp] + Malonyl-[acyl-carrier protein] <=> 3-Oxooctanoyl-[acp] + CO2 + Acyl-carrier protein (R04957, EC 2.3.1.179). Catalysed by 3-oxoacyl-[acyl-carrier-protein] synthase II: YBT1518_06930.
10) 3-Oxooctanoyl-[acp] <=> (3R)-3-Hydroxyoctanoyl-[acyl-carrier protein]. (3R)-3-Hydroxyoctanoyl-[acyl-carrier protein] + NADP+ <=> 3-Oxooctanoyl-[acp] + NADPH + H+ (R04536, EC 1.1.1.100). Catalysed by 3-oxoacyl-[acyl-carrier protein] reductase: YBT1518_00810, YBT1518_17355, YBT1518_18035, YBT1518_18335, fabG.
11) (3R)-3-Hydroxyoctanoyl-[acyl-carrier protein] <=> trans-Oct-2-enoyl-[acp]. (3R)-3-Hydroxyoctanoyl-[acyl-carrier protein] <=> trans-Oct-2-enoyl-[acp] + H2O (R04537, EC 4.2.1.59). Catalysed by 3-hydroxyacyl-[acyl-carrier-protein] dehydratase: YBT1518_15985, fabZ.
12) trans-Oct-2-enoyl-[acp] <=> Octanoyl-[acp]. Octanoyl-[acp] + NAD+ <=> trans-Oct-2-enoyl-[acp] + NADH + H+ (R04958, EC 1.3.1.9). Catalysed by enoyl-[acyl-carrier protein] reductase I: YBT1518_07140. Alternatively: Octanoyl-[acp] + NADP+ <=> trans-Oct-2-enoyl-[acp] + NADPH + H+ (R04959, EC 1.3.1.10). Catalysed by enoyl-[acyl-carrier protein] reductase I: YBT1518_07140.
13) Octanoyl-[acp] + Malonyl-[acyl-carrier protein] <=> 3-Oxodecanoyl-[acp]. Octanoyl-[acp] + Malonyl-[acyl-carrier protein] <=> 3-Oxodecanoyl-[acp] + CO2 + Acyl-carrier protein (R04960, EC 2.3.1.179). Catalysed by 3-oxoacyl-[acyl-carrier-protein] synthase II: YBT1518_06930.
14) 3-Oxodecanoyl-[acp] <=> (3R)-3-Hydroxydecanoyl-[acyl-carrier protein]. (3R)-3-Hydroxydecanoyl-[acyl-carrier protein] + NADP+ <=> 3-Oxodecanoyl-[acp] + NADPH (R04534, EC 1.1.1.100). Catalysed by 3-oxoacyl-[acyl-carrier protein] reductase: YBT1518_00810, YBT1518_17355, YBT1518_18035, YBT1518_18335, fabG.
15) (3R)-3-Hydroxydecanoyl-[acyl-carrier protein] <=> trans-Dec-2-enoyl-[acp]. (3R)-3-Hydroxydecanoyl-[acyl-carrier protein] <=> trans-Dec-2-enoyl-[acp] + H2O (R04535, EC 4.2.1.59). Catalysed by 3-hydroxyacyl-[acyl-carrier-protein] dehydratase: YBT1518_15985, fabZ.
16) trans-Dec-2-enoyl-[acp] <=> Decanoyl-[acp]. Decanoyl-[acp] + NAD+ <=> trans-Dec-2-enoyl-[acp] + NADH + H+ (R04961, EC 1.3.1.9). Catalysed by enoyl-[acyl-carrier protein] reductase I: YBT1518_07140. Alternatively: Decanoyl-[acp] + NADP+ <=> trans-Dec-2-enoyl-[acp] + NADPH + H+ (R04962, EC 1.3.1.10). Catalysed by enoyl-[acyl-carrier protein] reductase I: YBT1518_07140.
17) Decanoyl-[acp] + Malonyl-[acyl-carrier protein] <=> 3-Oxododecanoyl-[acp]. Decanoyl-[acp] + Malonyl-[acyl-carrier protein] <=> 3-Oxododecanoyl-[acp] + CO2 + Acyl-carrier protein (R04963, EC 2.3.1.179). Catalysed by 3-oxoacyl-[acyl-carrier-protein] synthase II: YBT1518_06930.
18) 3-Oxododecanoyl-[acp] <=> (3R)-3-Hydroxydodecanoyl-[acyl-carrier protein]. (3R)-3-Hydroxydodecanoyl-[acyl-carrier protein] + NADP+ <=> 3-Oxododecanoyl-[acp] + NADPH + H+ (R04964, EC 1.1.1.100). Catalysed by 3-oxoacyl-[acyl-carrier protein] reductase: YBT1518_00810, YBT1518_17355, YBT1518_18035, YBT1518_18335, fabG.
19) (3R)-3-Hydroxydodecanoyl-[acyl-carrier protein] <=> trans-Dodec-2-enoyl-[acp]. (3R)-3-Hydroxydodecanoyl-[acyl-carrier protein] <=> trans-Dodec-2-enoyl-[acp] + H2O (R04965, EC 4.2.1.59). Catalysed by 3-hydroxyacyl-[acyl-carrier-protein] dehydratase: YBT1518_15985, fabZ.
20) trans-Dodec-2-enoyl-[acp] <=> Dodecanoyl-[acyl-carrier protein]. Dodecanoyl-[acyl-carrier protein] + NAD+ <=> trans-Dodec-2-enoyl-[acp] + NADH + H+ (R04724, EC 1.3.1.9). Catalysed by enoyl-[acyl-carrier protein] reductase I: YBT1518_07140. Alternatively: Dodecanoyl-[acyl-carrier protein] + NADP+ <=> trans-Dodec-2-enoyl-[acp] + NADPH + H+ (R04725, EC 1.3.1.10). Catalysed by enoyl-[acyl-carrier protein] reductase I: YBT1518_07140.
21) Dodecanoyl-[acyl-carrier protein] + Malonyl-[acyl-carrier protein] <=> 3-Oxotetradecanoyl-[acp]. Dodecanoyl-[acyl-carrier protein] + Malonyl-[acyl-carrier protein] <=> 3-Oxotetradecanoyl-[acp] + CO2 + Acyl-carrier protein (R04726, EC 2.3.1.179). Catalysed by 3-oxoacyl-[acyl-carrier-protein] synthase II: YBT1518_06930.
22) 3-Oxotetradecanoyl-[acp] <=> (3R)-3-Hydroxytetradecanoyl-[acyl-carrier protein]. (3R)-3-Hydroxytetradecanoyl-[acyl-carrier protein] + NADP+ <=> 3-Oxotetradecanoyl-[acp] + NADPH + H+ (R04566, EC 1.1.1.100). Catalysed by 3-oxoacyl-[acyl-carrier protein] reductase: YBT1518_00810, YBT1518_17355, YBT1518_18035, YBT1518_18335, fabG.
23) (3R)-3-Hydroxytetradecanoyl-[acyl-carrier protein] <=> trans-Tetradec-2-enoyl-[acp]. (3R)-3-Hydroxytetradecanoyl-[acyl-carrier protein] <=> trans-Tetradec-2-enoyl-[acp] + H2O (R04568, EC 4.2.1.59). Catalysed by 3-hydroxyacyl-[acyl-carrier-protein] dehydratase: YBT1518_15985, fabZ.
24) trans-Tetradec-2-enoyl-[acp] <=> Tetradecanoyl-[acp]. Tetradecanoyl-[acp] + NAD+ <=> trans-Tetradec-2-enoyl-[acp] + NADH + H+ (R04966, EC 1.3.1.9). Catalysed by enoyl-[acyl-carrier protein] reductase I: YBT1518_07140. Alternatively: Tetradecanoyl-[acp] + NADP+ <=> trans-Tetradec-2-enoyl-[acp] + NADPH + H+ (R04967, EC 1.3.1.10). Catalysed by enoyl-[acyl-carrier protein] reductase I: YBT1518_07140.
25) Tetradecanoyl-[acp] + Malonyl-[acyl-carrier protein] <=> 3-Oxohexadecanoyl-[acp]. Tetradecanoyl-[acp] + Malonyl-[acyl-carrier protein] <=> 3-Oxohexadecanoyl-[acp] + CO2 + Acyl-carrier protein (R04968, EC 2.3.1.179). Catalysed by 3-oxoacyl-[acyl-carrier-protein] synthase II: YBT1518_06930.
26) 3-Oxohexadecanoyl-[acp] <=> (3R)-3-Hydroxypalmitoyl-[acyl-carrier protein]. (3R)-3-Hydroxypalmitoyl-[acyl-carrier protein] + NADP+ <=> 3-Oxohexadecanoyl-[acp] + NADPH + H+ (R04543, EC 1.1.1.100). Catalysed by 3-oxoacyl-[acyl-carrier protein] reductase: YBT1518_00810, YBT1518_17355, YBT1518_18035, YBT1518_18335, fabG.
27) (3R)-3-Hydroxypalmitoyl-[acyl-carrier protein] <=> trans-Hexadec-2-enoyl-[acp]. (3R)-3-Hydroxypalmitoyl-[acyl-carrier protein] <=> trans-Hexadec-2-enoyl-[acp] + H2O (R04544, EC 4.2.1.59). Catalysed by 3-hydroxyacyl-[acyl-carrier-protein] dehydratase: YBT1518_15985, fabZ.
28) trans-Hexadec-2-enoyl-[acp] <=> Hexadecanoyl-[acp]. Hexadecanoyl-[acp] + NAD+ <=> trans-Hexadec-2-enoyl-[acp] + NADH + H+ (R04969, EC 1.3.1.9). Catalysed by enoyl-[acyl-carrier protein] reductase I: YBT1518_07140. Alternatively: Hexadecanoyl-[acp] + NADP+ <=> trans-Hexadec-2-enoyl-[acp] + NADPH + H+ (R04970, EC 1.3.1.10). Catalysed by enoyl-[acyl-carrier protein] reductase I: YBT1518_07140.

Reaction sequence 2:
1) Acetyl-CoA + Oxaloacetate <=> Citrate. Citrate + CoA <=> Acetyl-CoA + H2O + Oxaloacetate (R00351, EC 2.3.3.1). Catalysed by citrate synthase: YBT1518_12680, YBT1518_25395.
2) Citrate <=> Isocitrate. Citrate <=> cis-Aconitate + H2O (R01325, EC 4.2.1.3). Catalysed by aconitate hydratase: YBT1518_19840. Then: Isocitrate <=> cis-Aconitate + H2O (R01900, EC 4.2.1.3). Catalysed by aconitate hydratase: YBT1518_19840. Alternatively: Citrate <=> Isocitrate (R01324, EC 4.2.1.3). Catalysed by aconitate hydratase: YBT1518_19840.
3) Isocitrate <=> 2-Oxoglutarate. Isocitrate + NADP+ <=> Oxalosuccinate + NADPH + H+ (R01899, EC 1.1.1.42). Catalysed by isocitrate dehydrogenase: YBT1518_25390. Then: Oxalosuccinate <=> 2-Oxoglutarate + CO2 (R00268, EC 1.1.1.42). Catalysed by isocitrate dehydrogenase: YBT1518_25390. Alternatively: Isocitrate + NADP+ <=> 2-Oxoglutarate + CO2 + NADPH + H+ (R00267, EC 1.1.1.42). Catalysed by isocitrate dehydrogenase: YBT1518_25390.
4) 2-Oxoglutarate + Enzyme N6-(lipoyl)lysine => [Dihydrolipoyllysine-residue succinyltransferase] S-succinyldihydrolipoyllysine. 2-Oxoglutarate + Thiamin diphosphate <=> 3-Carboxy-1-hydroxypropyl-ThPP + CO2 (R00621, EC 1.2.4.2). Catalysed by 2-oxoglutarate dehydrogenase E1 component: sucA (YBT1518_07330). Then: 3-Carboxy-1-hydroxypropyl-ThPP + Enzyme N6-(lipoyl)lysine <=> [Dihydrolipoyllysine-residue succinyltransferase] S-succinyldihydrolipoyllysine + Thiamin diphosphate (R03316, EC 1.2.4.2). Catalysed by 2-oxoglutarate dehydrogenase E1 component: sucA. Alternatively: 2-Oxoglutarate + Enzyme N6-(lipoyl)lysine <=> [Dihydrolipoyllysine-residue succinyltransferase] S-succinyldihydrolipoyllysine + CO2 (R01700, EC 1.2.4.2). Catalysed by 2-oxoglutarate dehydrogenase E1 component: sucA.
5) [Dihydrolipoyllysine-residue succinyltransferase] S-succinyldihydrolipoyllysine => Succinyl-CoA + Enzyme N6-(dihydrolipoyl)lysine. Succinyl-CoA + Enzyme N6-(dihydrolipoyl)lysine <=> CoA + [Dihydrolipoyllysine-residue succinyltransferase] S-succinyldihydrolipoyllysine (R02570, EC 2.3.1.61). Catalysed by 2-oxoglutarate dehydrogenase E2 component (dihydrolipoamide succinyltransferase): YBT1518_07325.
6) Enzyme N6-(dihydrolipoyl)lysine <=> Enzyme N6-(lipoyl)lysine. Enzyme N6-(dihydrolipoyl)lysine + NAD+ <=> Enzyme N6-(lipoyl)lysine + NADH + H+ (R07618, EC 1.8.1.4). Catalysed by dihydrolipoyl dehydrogenase: acoL (YBT1518_15300), YBT1518_22020, YBT1518_23005.
  Alternative to steps 4-5: 2-Oxoglutarate <=> Succinyl-CoA. 2 Reduced ferredoxin + Succinyl-CoA + CO2 + 2 H+ <=> 2 Oxidized ferredoxin + 2-Oxoglutarate + CoA (R01197, EC 1.2.7.11, 1.2.7.3). Catalysed by 2-oxoglutarate/2-oxoacid ferredoxin oxidoreductase subunit alpha: YBT1518_20725; 2-oxoglutarate/2-oxoacid ferredoxin oxidoreductase subunit beta: YBT1518_20720.
7) Succinyl-CoA <=> Succinate. ATP + Succinate + CoA <=> ADP + Orthophosphate + Succinyl-CoA (R00405, EC 6.2.1.5). Catalysed by succinyl-CoA synthetase alpha subunit: YBT1518_21025; succinyl-CoA synthetase beta subunit: sucC (YBT1518_21030). Alternatively: Succinyl-CoA + Acetate <=> Acetyl-CoA + Succinate (R10343, EC 2.8.3.18). Catalysed by succinyl-CoA:acetate CoA-transferase: YBT1518_10350.
8) Succinate <=> Fumarate. Quinone + Succinate <=> Hydroquinone + Fumarate (R02164, EC 1.3.5.1). Catalysed by succinate dehydrogenase flavoprotein subunit: sdhA (YBT1518_24995); succinate dehydrogenase iron-sulfur subunit: sdhB (YBT1518_24990); succinate dehydrogenase cytochrome b subunit: YBT1518_25000.
9) Fumarate <=> (S)-Malate. (S)-Malate <=> Fumarate + H2O (R01082, EC 4.2.1.2). Catalysed by fumarate hydratase, class I: YBT1518_02595; fumarate hydratase, class II: fumC (YBT1518_09925).
10) (S)-Malate <=> Oxaloacetate. (S)-Malate + NAD+ <=> Oxaloacetate + NADH + H+ (R00342, EC 1.1.1.37). Catalysed by malate dehydrogenase: YBT1518_25385. Alternatively: (S)-Malate + Quinone <=> Oxaloacetate + Hydroquinone (R00361, EC 1.1.5.4). Catalysed by malate dehydrogenase (quinone): YBT1518_16360.

Reaction sequence 3 (genes listed for only part of it):
1) GTP <=> Formamidopyrimidine nucleoside triphosphate. GTP + H2O <=> Formamidopyrimidine nucleoside triphosphate (R00428, EC 3.5.4.16). Catalysed by GTP cyclohydrolase IA: folE (YBT1518_08585).
2) Formamidopyrimidine nucleoside triphosphate <=> 2,5-Diaminopyrimidine nucleoside triphosphate. Formamidopyrimidine nucleoside triphosphate + H2O <=> 2,5-Diaminopyrimidine nucleoside triphosphate + Formate (R05046, EC 3.5.4.16). Catalysed by GTP cyclohydrolase IA: folE.
3) 2,5-Diaminopyrimidine nucleoside triphosphate <=> 2,5-Diamino-6-(5'-triphosphoryl-3',4'-trihydroxy-2'-oxopentyl)-amino-4-oxopyrimidine (R05048, EC 3.5.4.16). Catalysed by GTP cyclohydrolase IA: folE.
4) 2,5-Diamino-6-(5'-triphosphoryl-3',4'-trihydroxy-2'-oxopentyl)-amino-4-oxopyrimidine <=> 7,8-Dihydroneopterin 3'-triphosphate. 7,8-Dihydroneopterin 3'-triphosphate + H2O <=> 2,5-Diamino-6-(5'-triphosphoryl-3',4'-trihydroxy-2'-oxopentyl)-amino-4-oxopyrimidine (R04639, EC 3.5.4.16). Catalysed by GTP cyclohydrolase IA: folE.
5) 7,8-Dihydroneopterin 3'-triphosphate <=> Dihydroneopterin phosphate. 7,8-Dihydroneopterin 3'-triphosphate + H2O <=> Dihydroneopterin phosphate + Diphosphate (R04638, EC 3.6.1.67). Catalysed by dihydroneopterin triphosphate diphosphatase: YBT1518_14985.
6) Dihydroneopterin phosphate <=> 7,8-Dihydroneopterin. Reaction R04621. No gene is listed for this step.
  Alternative to steps 5-6: 7,8-Dihydroneopterin 3'-triphosphate <=> 7,8-Dihydroneopterin. 7,8-Dihydroneopterin 3'-triphosphate + 3 H2O <=> 7,8-Dihydroneopterin + 3 Orthophosphate (R04620, EC 3.1.3.1). Catalysed by alkaline phosphatase: YBT1518_16495, YBT1518_24180.
7) 7,8-Dihydroneopterin <=> 6-(Hydroxymethyl)-7,8-dihydropterin. 7,8-Dihydroneopterin <=> Glycolaldehyde + 6-(Hydroxymethyl)-7,8-dihydropterin (R03504, EC 4.1.2.25). Catalysed by 7,8-dihydroneopterin aldolase/epimerase/oxygenase: YBT1518_00340.
8) 6-(Hydroxymethyl)-7,8-dihydropterin <=> 6-Hydroxymethyl-7,8-dihydropterin diphosphate. ATP + 6-(Hydroxymethyl)-7,8-dihydropterin <=> AMP + 6-Hydroxymethyl-7,8-dihydropterin diphosphate (R03503, EC 2.7.6.3). Catalysed by 2-amino-4-hydroxy-6-hydroxymethyldihydropteridine diphosphokinase: YBT1518_00345.
9) From the product of step 7: 6-(Hydroxymethyl)-7,8-dihydropterin <=> Dihydropteroate. 6-(Hydroxymethyl)-7,8-dihydropterin + 4-Aminobenzoate <=> Dihydropteroate + H2O (R03066, EC 2.5.1.15). Catalysed by dihydropteroate synthase: YBT1518_00335.
10) From the product of step 8: 6-Hydroxymethyl-7,8-dihydropterin diphosphate <=> Dihydropteroate. 6-Hydroxymethyl-7,8-dihydropterin diphosphate + 4-Aminobenzoate <=> Diphosphate + Dihydropteroate (R03067, EC 2.5.1.15). Catalysed by dihydropteroate synthase: YBT1518_00335.
11) Dihydropteroate <=> Dihydrofolate. ATP + Dihydropteroate + L-Glutamate <=> ADP + Orthophosphate + Dihydrofolate (R02237, EC 6.3.2.12, 6.3.2.17). Catalysed by dihydrofolate synthase / folylpolyglutamate synthase: YBT1518_24740.
12) Dihydrofolate <=> Tetrahydrofolate. Tetrahydrofolate + NAD+ <=> Dihydrofolate + NADH + H+ (R00936, EC 1.5.1.3). Catalysed by dihydrofolate reductase: YBT1518_12195. Alternatively: Tetrahydrofolate + NADP+ <=> Dihydrofolate + NADPH + H+ (R00939, EC 1.5.1.3). Catalysed by dihydrofolate reductase: YBT1518_12195.

Reaction sequence 4:
1) beta-D-Glucose 6-phosphate <=> D-Glucono-1,5-lactone 6-phosphate. beta-D-Glucose 6-phosphate + NADP+ <=> D-Glucono-1,5-lactone 6-phosphate + NADPH + H+ (R02736, EC 1.1.1.363, 1.1.1.49). Catalysed by glucose-6-phosphate 1-dehydrogenase: YBT1518_18305. Alternatively: beta-D-Glucose 6-phosphate + NAD+ <=> D-Glucono-1,5-lactone 6-phosphate + NADH + H+ (R10907, EC 1.1.1.363). Catalysed by glucose-6-phosphate 1-dehydrogenase: YBT1518_18305.
2) D-Glucono-1,5-lactone 6-phosphate <=> 6-Phospho-D-gluconate. D-Glucono-1,5-lactone 6-phosphate + H2O <=> 6-Phospho-D-gluconate (R02035, EC 3.1.1.31). Catalysed by 6-phosphogluconolactonase: YBT1518_18275.
3) 6-Phospho-D-gluconate <=> D-Ribulose 5-phosphate. 6-Phospho-D-gluconate + NADP+ <=> D-Ribulose 5-phosphate + CO2 + NADPH + H+ (R01528, EC 1.1.1.44). Catalysed by 6-phosphogluconate dehydrogenase: YBT1518_12360, YBT1518_18295. Alternatively: 6-Phospho-D-gluconate + NAD+ <=> D-Ribulose 5-phosphate + CO2 + NADH + H+ (R10221, EC 1.1.1.343). Catalysed by 6-phosphogluconate dehydrogenase: YBT1518_12360, YBT1518_18295.
4) D-Ribulose 5-phosphate <=> D-Xylulose 5-phosphate (R01529, EC 5.1.3.1). Catalysed by ribulose-phosphate 3-epimerase: YBT1518_21155.
5) From the product of step 3: D-Ribulose 5-phosphate <=> D-Ribose 5-phosphate. D-Ribose 5-phosphate <=> D-Ribulose 5-phosphate (R01056, EC 5.3.1.6). Catalysed by ribose 5-phosphate isomerase A: YBT1518_15390; ribose 5-phosphate isomerase B: YBT1518_29920.
6) D-Ribose 5-phosphate + D-Xylulose 5-phosphate <=> Sedoheptulose 7-phosphate + D-Glyceraldehyde 3-phosphate. Sedoheptulose 7-phosphate + D-Glyceraldehyde 3-phosphate <=> D-Ribose 5-phosphate + D-Xylulose 5-phosphate (R01641, EC 2.2.1.1). Catalysed by transketolase: YBT1518_18300, YBT1518_20265.
7) Sedoheptulose 7-phosphate + D-Glyceraldehyde 3-phosphate <=> D-Erythrose 4-phosphate + D-Fructose 6-phosphate (R08575, EC 2.2.1.2). Catalysed by transaldolase: YBT1518_04095, YBT1518_18290.
8) D-Erythrose 4-phosphate + D-Xylulose 5-phosphate <=> D-Fructose 6-phosphate + D-Glyceraldehyde 3-phosphate. D-Fructose 6-phosphate + D-Glyceraldehyde 3-phosphate <=> D-Erythrose 4-phosphate + D-Xylulose 5-phosphate (R01067, EC 2.2.1.1). Catalysed by transketolase: YBT1518_18300, YBT1518_20265.
9) D-Fructose 6-phosphate <=> alpha-D-Glucose 6-phosphate. alpha-D-Glucose 6-phosphate <=> D-Fructose 6-phosphate (R13199, EC 5.3.1.9). Catalysed by glucose-6-phosphate isomerase: pgi (YBT1518_26990).
10) alpha-D-Glucose 6-phosphate <=> beta-D-Glucose 6-phosphate (R02739, EC 5.3.1.9). Catalysed by glucose-6-phosphate isomerase: pgi.

Reaction sequence 5:
1) Pyruvate <=> (S)-2-Acetolactate. (S)-2-Acetolactate + CO2 <=> 2 Pyruvate (R00226, EC 2.2.1.6). Catalysed by acetolactate synthase I/II/III large subunit: YBT1518_05380, YBT1518_08010, YBT1518_10280; acetolactate synthase I/III small subunit: ilvH (YBT1518_08015), YBT1518_10285.
2) (S)-2-Acetolactate <=> 3-Hydroxy-3-methyl-2-oxobutanoic acid (R05071, EC 1.1.1.86). Catalysed by ketol-acid reductoisomerase: YBT1518_08020, YBT1518_10290.
3) 3-Hydroxy-3-methyl-2-oxobutanoic acid => (R)-2,3-Dihydroxy-3-methylbutanoate. (R)-2,3-Dihydroxy-3-methylbutanoate + NADP+ <=> 3-Hydroxy-3-methyl-2-oxobutanoic acid + NADPH + H+ (R04440, EC 1.1.1.86). Catalysed by ketol-acid reductoisomerase: YBT1518_08020, YBT1518_10290.
  Alternative to steps 2-3: (S)-2-Acetolactate => (R)-2,3-Dihydroxy-3-methylbutanoate. (R)-2,3-Dihydroxy-3-methylbutanoate + NADP+ <=> (S)-2-Acetolactate + NADPH + H+ (R04439, EC 1.1.1.86). Catalysed by ketol-acid reductoisomerase: YBT1518_08020, YBT1518_10290.
4) (R)-2,3-Dihydroxy-3-methylbutanoate <=> 3-Methyl-2-oxobutanoic acid. (R)-2,3-Dihydroxy-3-methylbutanoate <=> 3-Methyl-2-oxobutanoic acid + H2O (R04441, EC 4.2.1.9). Catalysed by dihydroxy-acid dehydratase: YBT1518_10295.
5) 3-Methyl-2-oxobutanoic acid <=> L-Valine. L-Valine + 2-Oxoglutarate <=> 3-Methyl-2-oxobutanoic acid + L-Glutamate (R01214, EC 2.6.1.42). Catalysed by branched-chain amino acid aminotransferase: YBT1518_08005, YBT1518_10275.
6) New starting compound: 2-Oxobutanoate <=> (S)-2-Aceto-2-hydroxybutanoate. Pyruvate + 2-Oxobutanoate <=> (S)-2-Aceto-2-hydroxybutanoate + CO2 (R08648, EC 2.2.1.6). Catalysed by acetolactate synthase I/II/III large subunit: YBT1518_05380, YBT1518_08010, YBT1518_10280; acetolactate synthase I/III small subunit: ilvH, YBT1518_10285.
7) (S)-2-Aceto-2-hydroxybutanoate <=> (R)-3-Hydroxy-3-methyl-2-oxopentanoate (R05069, EC 1.1.1.86). Catalysed by ketol-acid reductoisomerase: YBT1518_08020, YBT1518_10290.
8) (R)-3-Hydroxy-3-methyl-2-oxopentanoate => (R)-2,3-Dihydroxy-3-methylpentanoate. (R)-2,3-Dihydroxy-3-methylpentanoate + NADP+ <=> (R)-3-Hydroxy-3-methyl-2-oxopentanoate + NADPH + H+ (R05068, EC 1.1.1.86). Catalysed by ketol-acid reductoisomerase: YBT1518_08020, YBT1518_10290.
9) (R)-2,3-Dihydroxy-3-methylpentanoate <=> (S)-3-Methyl-2-oxopentanoic acid. (R)-2,3-Dihydroxy-3-methylpentanoate <=> (S)-3-Methyl-2-oxopentanoic acid + H2O (R05070, EC 4.2.1.9). Catalysed by dihydroxy-acid dehydratase: YBT1518_10295.
10) (S)-3-Methyl-2-oxopentanoic acid <=> L-Isoleucine. L-Isoleucine + 2-Oxoglutarate <=> (S)-3-Methyl-2-oxopentanoic acid + L-Glutamate (R02199, EC 2.6.1.42). Catalysed by branched-chain amino acid aminotransferase: YBT1518_08005, YBT1518_10275.

Reaction sequence 6:
1) 5-Phospho-alpha-D-ribose 1-diphosphate + L-Glutamine <=> 5-Phosphoribosylamine. 5-Phosphoribosylamine + Diphosphate + L-Glutamate <=> L-Glutamine + 5-Phospho-alpha-D-ribose 1-diphosphate + H2O (R01072, EC 2.4.2.14). Catalysed by amidophosphoribosyltransferase: YBT1518_01625.
2) 5-Phosphoribosylamine <=> 5'-Phosphoribosylglycinamide. ATP + 5-Phosphoribosylamine + Glycine <=> ADP + Orthophosphate + 5'-Phosphoribosylglycinamide (R04144, EC 6.3.4.13). Catalysed by phosphoribosylamine---glycine ligase: YBT1518_01645.
3) 5'-Phosphoribosylglycinamide <=> 5'-Phosphoribosyl-N-formylglycinamide. 10-Formyltetrahydrofolate + 5'-Phosphoribosylglycinamide <=> Tetrahydrofolate + 5'-Phosphoribosyl-N-formylglycinamide (R04325, EC 2.1.2.2). Catalysed by phosphoribosylglycinamide formyltransferase 1: purN (YBT1518_01635).
4) 5'-Phosphoribosyl-N-formylglycinamide <=> 2-(Formamido)-N1-(5'-phosphoribosyl)acetamidine. ATP + 5'-Phosphoribosyl-N-formylglycinamide + L-Glutamine + H2O <=> ADP + Orthophosphate + 2-(Formamido)-N1-(5'-phosphoribosyl)acetamidine + L-Glutamate (R04463, EC 6.3.5.3). Catalysed by phosphoribosylformylglycinamidine synthase subunit PurS: YBT1518_01610; phosphoribosylformylglycinamidine synthase subunit PurQ / glutaminase: YBT1518_01615; phosphoribosylformylglycinamidine synthase subunit PurL: YBT1518_01620.
5) 2-(Formamido)-N1-(5'-phosphoribosyl)acetamidine <=> Aminoimidazole ribotide. ATP + 2-(Formamido)-N1-(5'-phosphoribosyl)acetamidine <=> ADP + Orthophosphate + Aminoimidazole ribotide (R04208, EC 6.3.3.1). Catalysed by phosphoribosylformylglycinamidine cyclo-ligase: YBT1518_01630.
6) Aminoimidazole ribotide <=> 5-Carboxyamino-1-(5-phospho-D-ribosyl)imidazole. ATP + Aminoimidazole ribotide + HCO3- <=> ADP + Orthophosphate + 5-Carboxyamino-1-(5-phospho-D-ribosyl)imidazole (R07404, EC 6.3.4.18). Catalysed by 5-(carboxyamino)imidazole ribonucleotide synthase: YBT1518_01595.
7) 5-Carboxyamino-1-(5-phospho-D-ribosyl)imidazole <=> 1-(5-Phospho-D-ribosyl)-5-amino-4-imidazolecarboxylate (R07405, EC 5.4.99.18). Catalysed by 5-(carboxyamino)imidazole ribonucleotide mutase: YBT1518_01590.
8) 1-(5-Phospho-D-ribosyl)-5-amino-4-imidazolecarboxylate <=> 1-(5'-Phosphoribosyl)-5-amino-4-(N-succinocarboxamide)-imidazole. ATP + 1-(5-Phospho-D-ribosyl)-5-amino-4-imidazolecarboxylate + L-Aspartate <=> ADP + Orthophosphate + 1-(5'-Phosphoribosyl)-5-amino-4-(N-succinocarboxamide)-imidazole (R04591, EC 6.3.2.6). Catalysed by phosphoribosylaminoimidazole-succinocarboxamide synthase: YBT1518_01605.
9) 1-(5'-Phosphoribosyl)-5-amino-4-(N-succinocarboxamide)-imidazole <=> 1-(5'-Phosphoribosyl)-5-amino-4-imidazolecarboxamide. 1-(5'-Phosphoribosyl)-5-amino-4-(N-succinocarboxamide)-imidazole <=> Fumarate + 1-(5'-Phosphoribosyl)-5-amino-4-imidazolecarboxamide (R04559, EC 4.3.2.2). Catalysed by adenylosuccinate lyase: YBT1518_01600.
10) 1-(5'-Phosphoribosyl)-5-amino-4-imidazolecarboxamide <=> 1-(5'-Phosphoribosyl)-5-formamido-4-imidazolecarboxamide. 10-Formyltetrahydrofolate + 1-(5'-Phosphoribosyl)-5-amino-4-imidazolecarboxamide <=> Tetrahydrofolate + 1-(5'-Phosphoribosyl)-5-formamido-4-imidazolecarboxamide (R04560, EC 2.1.2.3). Catalysed by phosphoribosylaminoimidazolecarboxamide formyltransferase / IMP cyclohydrolase: purH (YBT1518_01640).
11) 1-(5'-Phosphoribosyl)-5-formamido-4-imidazolecarboxamide <=> IMP. IMP + H2O <=> 1-(5'-Phosphoribosyl)-5-formamido-4-imidazolecarboxamide (R01127, EC 3.5.4.10). Catalysed by phosphoribosylaminoimidazolecarboxamide formyltransferase / IMP cyclohydrolase: purH.

Reaction sequence 7:
1) L-Methionine <=> S-Adenosyl-L-methionine. Orthophosphate + Diphosphate + S-Adenosyl-L-methionine <=> ATP + L-Methionine + H2O (R00177, EC 2.5.1.6). Catalysed by S-adenosylmethionine synthetase: YBT1518_26375, YBT1518_32345.
2) S-Adenosyl-L-methionine <=> S-Adenosylmethioninamine. S-Adenosyl-L-methionine + H+ <=> S-Adenosylmethioninamine + CO2 (R00178, EC 4.1.1.50). Catalysed by S-adenosylmethionine decarboxylase: YBT1518_25330.
3) S-Adenosylmethioninamine <=> 5'-Methylthioadenosine. S-Adenosylmethioninamine + Putrescine <=> 5'-Methylthioadenosine + Spermidine (R01920, EC 2.5.1.16). Catalysed by spermidine synthase: YBT1518_30215.
4) 5'-Methylthioadenosine <=> 5-Methylthio-D-ribose. 5'-Methylthioadenosine + H2O <=> Adenine + 5-Methylthio-D-ribose (R01401, EC 3.2.2.9). Catalysed by adenosylhomocysteine nucleosidase: YBT1518_05530, phosphorylase (YBT1518_10340), YBT1518_14105, YBT1518_15800, YBT1518_24325.
5) 5-Methylthio-D-ribose <=> S-Methyl-5-thio-D-ribose 1-phosphate. ATP + 5-Methylthio-D-ribose <=> ADP + S-Methyl-5-thio-D-ribose 1-phosphate (R04143, EC 2.7.1.100). Catalysed by 5-methylthioribose kinase: YBT1518_02135, mtnK (YBT1518_22345).
  Alternative to steps 4-5: 5'-Methylthioadenosine <=> S-Methyl-5-thio-D-ribose 1-phosphate. 5'-Methylthioadenosine + Orthophosphate <=> Adenine + S-Methyl-5-thio-D-ribose 1-phosphate (R01402, EC 2.4.2.28). Catalysed by purine-nucleoside/S-methyl-5'-thioadenosine phosphorylase / adenosine deaminase: YBT1518_21380.
6) S-Methyl-5-thio-D-ribose 1-phosphate <=> S-Methyl-5-thio-D-ribulose 1-phosphate (R04420, EC 5.3.1.23). Catalysed by methylthioribose-1-phosphate isomerase: mtnA (YBT1518_02140), mtnA (YBT1518_22340).
7) S-Methyl-5-thio-D-ribulose 1-phosphate <=> 2,3-Diketo-5-methylthiopentyl-1-phosphate. S-Methyl-5-thio-D-ribulose 1-phosphate <=> 2,3-Diketo-5-methylthiopentyl-1-phosphate + H2O (R07392, EC 4.2.1.109). Catalysed by methylthioribulose-1-phosphate dehydratase: YBT1518_07670, mtnB (YBT1518_22370).
8) 2,3-Diketo-5-methylthiopentyl-1-phosphate <=> 2-Hydroxy-3-keto-5-methylthiopentenyl-1-phosphate (R07393, EC 5.3.2.5). Catalysed by 2,3-diketo-5-methylthiopentyl-1-phosphate enolase: mtnW (YBT1518_22360).
9) 2-Hydroxy-3-keto-5-methylthiopentenyl-1-phosphate <=> 1,2-Dihydroxy-5-(methylthio)pent-1-en-3-one. 2-Hydroxy-3-keto-5-methylthiopentenyl-1-phosphate + H2O <=> 1,2-Dihydroxy-5-(methylthio)pent-1-en-3-one + Orthophosphate (R07394, EC 3.1.3.87). Catalysed by 2-hydroxy-3-keto-5-methylthiopentenyl-1-phosphate phosphatase: mtnX (YBT1518_22365).
10) 1,2-Dihydroxy-5-(methylthio)pent-1-en-3-one <=> 4-Methylthio-2-oxobutanoic acid. 1,2-Dihydroxy-5-(methylthio)pent-1-en-3-one + Oxygen <=> 4-Methylthio-2-oxobutanoic acid + Formate (R07364, EC 1.13.11.54). Catalysed by 1,2-dihydroxy-3-keto-5-methylthiopentene dioxygenase: YBT1518_22375.
11) 4-Methylthio-2-oxobutanoic acid => L-Methionine. L-Glutamine + 4-Methylthio-2-oxobutanoic acid <=> 2-Oxoglutaramate + L-Methionine (R12507, EC 2.6.1.117). Catalysed by L-glutamine---4-(methylsulfanyl)-2-oxobutanoate aminotransferase: YBT1518_22355.

Reaction sequence 8:
1) alpha-D-Glucose <=> alpha-D-Glucose 6-phosphate. ATP + alpha-D-Glucose <=> ADP + alpha-D-Glucose 6-phosphate (R01786, EC 2.7.1.2). Catalysed by glucokinase: YBT1518_23535.
2) alpha-D-Glucose 6-phosphate <=> D-Fructose 6-phosphate. Reaction R13199 (pgi), as in step 9 of reaction sequence 4.
3) D-Fructose 6-phosphate <=> D-Fructose 1,6-bisphosphate. ATP + D-Fructose 6-phosphate <=> ADP + D-Fructose 1,6-bisphosphate (R00756, EC 2.7.1.11). Catalysed by 6-phosphofructokinase 1: YBT1518_25420.
4) D-Fructose 1,6-bisphosphate <=> Glycerone phosphate + D-Glyceraldehyde 3-phosphate (R01068, EC 4.1.2.13). Catalysed by fructose-bisphosphate aldolase, class II: YBT1518_30015.
5) Glycerone phosphate <=> D-Glyceraldehyde 3-phosphate. D-Glyceraldehyde 3-phosphate <=> Glycerone phosphate (R01015, EC 5.3.1.1). Catalysed by triosephosphate isomerase (TIM): tpiA (YBT1518_28585).

Name of this pathway: Metabolic pathways - Bacillus thuringiensis YBT-1518
KEGG pathway bthu01100
Class: Pathway map
